GCA_001025215.1 (dienerlab/2026_strain_course): L-lysine biosynthesis II
Organism: an organism or community that the file does not name
7 reactions and 4 genes.

1. ATP:L-aspartate 4-phosphotransferase (rxn00337_c0), EC 2.7.2.4
   ATP + L-Aspartate <-> ADP + 4-Phospho-L-aspartate  (cytosol)
   KEGG R00480; MetaNetX MNXR96085

2. L-Aspartate-4-semialdehyde:NADP+ oxidoreductase (phosphorylating) (rxn01643_c0), EC 1.2.1.11
   Phosphate + NADP + L-Aspartate4-semialdehyde <-> H+ + NADPH + 4-Phospho-L-aspartate  (cytosol)
   Genes: AP012330_1_146
   KEGG R02291; MetaNetX MNXR96039

3. L-Aspartate-4-semialdehyde hydro-lyase (adding pyruvate and cyclizing) (rxn01644_c0), EC 4.3.3.7
   Pyruvate + L-Aspartate4-semialdehyde -> H2O + H+ + (2S,4S)-4-Hydroxy-2,3,4,5-tetrahydrodipicolinate  (cytosol)
   Genes: AP012330_1_1424

4. 2,3,4,5-Tetrahydrodipicolinate:NAD+ oxidoreductase (rxn02928_c0), EC 1.17.1.8
   H+ + NADH + (2S,4S)-4-Hydroxy-2,3,4,5-tetrahydrodipicolinate -> H2O + NAD + tetrahydrodipicolinate  (cytosol)
   Genes: AP012330_1_1427

5. 2,3,4,5-Tetrahydrodipicolinate:NADP+ oxidoreductase (rxn02929_c0), EC 1.17.1.8
   H+ + NADPH + (2S,4S)-4-Hydroxy-2,3,4,5-tetrahydrodipicolinate -> H2O + NADP + tetrahydrodipicolinate  (cytosol)
   Genes: AP012330_1_1427

6. LL-2,6-Diaminoheptanedioate 2-epimerase (rxn01974_c0), EC 5.1.1.7
   LL-2,6-Diaminopimelate <-> meso-2,6-Diaminopimelate  (cytosol)
   KEGG R02735; MetaNetX MNXR97143

7. meso-2,6-diaminoheptanedioate carboxy-lyase (L-lysine-forming) (rxn00313_c0), EC 4.1.1.20
   H+ + meso-2,6-Diaminopimelate -> CO2 + L-Lysine  (cytosol)
   Genes: AP012330_1_1558
   KEGG R00451; MetaNetX MNXR97141